Biosynthesis of secondary metabolites - Mycobacterium tuberculosis KZN 605 (part 1 of 3)
KEGG pathway mtz01110
Organism: Mycobacterium tuberculosis KZN 605 (Prokaryotes > Bacteria > Actinomycetota > Mycobacterium)
Derived from the reference map by orthology, which does not show that the pathway is active here.
Class: Pathway map

[Histidine biosynthesis, PRPP => histidine (module M00026, complete in this genome)]
Step 1: 5-Phospho-alpha-D-ribose 1-diphosphate <=> 1-(5-Phospho-D-ribosyl)-ATP. 1-(5-Phospho-D-ribosyl)-ATP + Diphosphate <=> ATP + 5-Phospho-alpha-D-ribose 1-diphosphate (R01071, EC 2.4.2.17). Catalysed by ATP phosphoribosyltransferase: TBXG_001843.
Step 2: 1-(5-Phospho-D-ribosyl)-ATP <=> Phosphoribosyl-AMP. 1-(5-Phospho-D-ribosyl)-ATP + H2O <=> Phosphoribosyl-AMP + Diphosphate (R04035, EC 3.6.1.31). Catalysed by phosphoribosyl-ATP pyrophosphohydrolase: TBXG_001842.
Step 3: Phosphoribosyl-AMP <=> 5-(5-Phospho-D-ribosylaminoformimino)-1-(5-phosphoribosyl)-imidazole-4-carboxamide. Phosphoribosyl-AMP + H2O <=> 5-(5-Phospho-D-ribosylaminoformimino)-1-(5-phosphoribosyl)-imidazole-4-carboxamide (R04037, EC 3.5.4.19). Catalysed by phosphoribosyl-AMP cyclohydrolase: TBXG_002370.
Step 4: 5-(5-Phospho-D-ribosylaminoformimino)-1-(5-phosphoribosyl)-imidazole-4-carboxamide <=> N-(5'-Phospho-D-1'-ribulosylformimino)-5-amino-1-(5''-phospho-D-ribosyl)-4-imidazolecarboxamide (R04640, EC 5.3.1.16). Catalysed by phosphoribosyl isomerase A: TBXG_002373.
Step 5: N-(5'-Phospho-D-1'-ribulosylformimino)-5-amino-1-(5''-phospho-D-ribosyl)-4-imidazolecarboxamide <=> D-erythro-1-(Imidazol-4-yl)glycerol 3-phosphate. N-(5'-Phospho-D-1'-ribulosylformimino)-5-amino-1-(5''-phospho-D-ribosyl)-4-imidazolecarboxamide + L-Glutamine <=> D-erythro-1-(Imidazol-4-yl)glycerol 3-phosphate + 1-(5'-Phosphoribosyl)-5-amino-4-imidazolecarboxamide + L-Glutamate (R04558, EC 4.3.2.10). Catalysed by imidazole glycerol-phosphate synthase subunit HisF: TBXG_002371; imidazole glycerol-phosphate synthase subunit HisH: TBXG_002374.
Step 6: D-erythro-1-(Imidazol-4-yl)glycerol 3-phosphate <=> 3-(Imidazol-4-yl)-2-oxopropyl phosphate. D-erythro-1-(Imidazol-4-yl)glycerol 3-phosphate <=> 3-(Imidazol-4-yl)-2-oxopropyl phosphate + H2O (R03457, EC 4.2.1.19). Catalysed by imidazoleglycerol-phosphate dehydratase: TBXG_002375.
Step 7: 3-(Imidazol-4-yl)-2-oxopropyl phosphate <=> L-Histidinol phosphate. L-Histidinol phosphate + 2-Oxoglutarate <=> 3-(Imidazol-4-yl)-2-oxopropyl phosphate + L-Glutamate (R03243, EC 2.6.1.9). Catalysed by histidinol-phosphate aminotransferase: TBXG_001731, TBXG_002376, TBXG_003789.
Step 8: L-Histidinol phosphate <=> L-Histidinol. L-Histidinol phosphate + H2O <=> L-Histidinol + Orthophosphate (R03013, EC 3.1.3.15). Catalysed by histidinol-phosphatase: TBXG_003161.
Step 9: L-Histidinol <=> L-Histidinal. L-Histidinol + NAD+ <=> L-Histidinal + NADH + H+ (R03012, EC 1.1.1.23). Catalysed by histidinol dehydrogenase: TBXG_002377.
Step 10: L-Histidinal <=> L-Histidine. L-Histidinal + H2O + NAD+ <=> L-Histidine + NADH + H+ (R01163, EC 1.1.1.23). Catalysed by histidinol dehydrogenase: TBXG_002377.

[C5 isoprenoid biosynthesis, non-mevalonate pathway (module M00096, complete in this genome)]
Step 1: D-Glyceraldehyde 3-phosphate + Pyruvate <=> 1-Deoxy-D-xylulose 5-phosphate. Pyruvate + D-Glyceraldehyde 3-phosphate <=> 1-Deoxy-D-xylulose 5-phosphate + CO2 (R05636, EC 2.2.1.7). Catalysed by 1-deoxy-D-xylulose-5-phosphate synthase: TBXG_001282, TBXG_003407.
Step 2: 1-Deoxy-D-xylulose 5-phosphate <=> 2-C-Methyl-D-erythritol 4-phosphate. 2-C-Methyl-D-erythritol 4-phosphate + NADP+ <=> 1-Deoxy-D-xylulose 5-phosphate + NADPH + H+ (R05688, EC 1.1.1.267). Catalysed by 1-deoxy-D-xylulose-5-phosphate reductoisomerase: TBXG_001089.
Step 3: 2-C-Methyl-D-erythritol 4-phosphate <=> 4-(Cytidine 5'-diphospho)-2-C-methyl-D-erythritol. 2-C-Methyl-D-erythritol 4-phosphate + CTP <=> 4-(Cytidine 5'-diphospho)-2-C-methyl-D-erythritol + Diphosphate (R05633, EC 2.7.7.60). Catalysed by 2-C-methyl-D-erythritol 4-phosphate cytidylyltransferase: TBXG_003596.
Step 4: 4-(Cytidine 5'-diphospho)-2-C-methyl-D-erythritol <=> 2-Phospho-4-(cytidine 5'-diphospho)-2-C-methyl-D-erythritol. 4-(Cytidine 5'-diphospho)-2-C-methyl-D-erythritol + ATP <=> 2-Phospho-4-(cytidine 5'-diphospho)-2-C-methyl-D-erythritol + ADP (R05634, EC 2.7.1.148). Catalysed by 4-diphosphocytidyl-2-C-methyl-D-erythritol kinase: TBXG_002956.
Step 5: 2-Phospho-4-(cytidine 5'-diphospho)-2-C-methyl-D-erythritol <=> 2-C-Methyl-D-erythritol 2,4-cyclodiphosphate. 2-Phospho-4-(cytidine 5'-diphospho)-2-C-methyl-D-erythritol <=> 2-C-Methyl-D-erythritol 2,4-cyclodiphosphate + CMP (R05637, EC 4.6.1.12). Catalysed by 2-C-methyl-D-erythritol 2,4-cyclodiphosphate synthase: TBXG_003595.
Step 6: 2-C-Methyl-D-erythritol 2,4-cyclodiphosphate <=> 1-Hydroxy-2-methyl-2-butenyl 4-diphosphate. 2-C-Methyl-D-erythritol 2,4-cyclodiphosphate + 2 Reduced ferredoxin <=> 1-Hydroxy-2-methyl-2-butenyl 4-diphosphate + H2O + 2 Oxidized ferredoxin (R08689, EC 1.17.7.1). Catalysed by (E)-4-hydroxy-3-methylbut-2-enyl-diphosphate synthase: TBXG_001091. Alternatively: 1-Hydroxy-2-methyl-2-butenyl 4-diphosphate + H2O + Oxidized flavodoxin <=> 2-C-Methyl-D-erythritol 2,4-cyclodiphosphate + Reduced flavodoxin (R10859, EC 1.17.7.3). Catalysed by (E)-4-hydroxy-3-methylbut-2-enyl-diphosphate synthase: TBXG_001091.
Step 7: 1-Hydroxy-2-methyl-2-butenyl 4-diphosphate <=> Isopentenyl diphosphate. 1-Hydroxy-2-methyl-2-butenyl 4-diphosphate + 2 Reduced ferredoxin + 2 H+ <=> Isopentenyl diphosphate + 2 Oxidized ferredoxin + H2O (R05884, EC 1.17.7.4). Catalysed by 4-hydroxy-3-methylbut-2-en-1-yl diphosphate reductase: TBXG_002853, TBXG_003408.
Step 8: Isopentenyl diphosphate <=> Dimethylallyl diphosphate (R01123, EC 5.3.3.2). Catalysed by isopentenyl-diphosphate Delta-isomerase: TBXG_002231.

[Siroheme biosynthesis, glutamyl-tRNA => siroheme (module M00846, complete in this genome)]
Step 1: L-Glutamyl-tRNA(Glu) <=> (S)-4-Amino-5-oxopentanoate. L-Glutamyl-tRNA(Glu) + NADPH + H+ <=> (S)-4-Amino-5-oxopentanoate + tRNA(Glu) + NADP+ (R04109, EC 1.2.1.70). Catalysed by glutamyl-tRNA reductase: TBXG_000513.
Step 2: (S)-4-Amino-5-oxopentanoate <=> 5-Aminolevulinate. 5-Aminolevulinate <=> (S)-4-Amino-5-oxopentanoate (R02272, EC 5.4.3.8). Catalysed by glutamate-1-semialdehyde 2,1-aminomutase: TBXG_000528.
Step 3: 5-Aminolevulinate <=> Porphobilinogen. 2 5-Aminolevulinate <=> Porphobilinogen + 2 H2O (R00036, EC 4.2.1.24). Catalysed by porphobilinogen synthase: TBXG_000516.
Step 4: Porphobilinogen <=> Hydroxymethylbilane. 4 Porphobilinogen + H2O <=> Hydroxymethylbilane + 4 Ammonia (R00084, EC 2.5.1.61). Catalysed by hydroxymethylbilane synthase: TBXG_000514.
Step 5: Hydroxymethylbilane <=> Uroporphyrinogen III. Hydroxymethylbilane <=> Uroporphyrinogen III + H2O (R03165, EC 4.2.1.75). Catalysed by uroporphyrinogen-III synthase: TBXG_000263; uroporphyrinogen III methyltransferase / synthase: TBXG_000515.
Step 6: Uroporphyrinogen III <=> Precorrin 2. 2 S-Adenosyl-L-methionine + Uroporphyrinogen III <=> 2 S-Adenosyl-L-homocysteine + Precorrin 2 (R03194, EC 2.1.1.107). Catalysed by uroporphyrin-III C-methyltransferase / precorrin-2 dehydrogenase / sirohydrochlorin ferrochelatase: TBXG_001115; uroporphyrinogen III methyltransferase / synthase: TBXG_000515.
Step 7: Precorrin 2 <=> Sirohydrochlorin. Precorrin 2 + NAD+ <=> Sirohydrochlorin + NADH + H+ (R03947, EC 1.3.1.76). Catalysed by uroporphyrin-III C-methyltransferase / precorrin-2 dehydrogenase / sirohydrochlorin ferrochelatase: TBXG_001115.
Step 8: Sirohydrochlorin <=> Siroheme. Siroheme + 2 H+ <=> Fe2+ + Sirohydrochlorin (R02864, EC 4.99.1.4). Catalysed by uroporphyrin-III C-methyltransferase / precorrin-2 dehydrogenase / sirohydrochlorin ferrochelatase: TBXG_001115.

[Glyoxylate cycle (module M00012, complete in this genome)]
Step 1: Acetyl-CoA + Oxaloacetate <=> Citrate. Citrate + CoA <=> Acetyl-CoA + H2O + Oxaloacetate (R00351, EC 2.3.3.1, 2.3.3.5). Catalysed by citrate synthase: TBXG_002832, TBXG_003071, TBXG_003078.
Step 2: Citrate <=> cis-Aconitate. Citrate <=> cis-Aconitate + H2O (R01325, EC 4.2.1.3). Catalysed by aconitate hydratase: TBXG_002485.
Step 3: cis-Aconitate <=> Isocitrate. Isocitrate <=> cis-Aconitate + H2O (R01900, EC 4.2.1.3). Catalysed by aconitate hydratase: TBXG_002485.
Step 4: Isocitrate <=> Glyoxylate. Isocitrate <=> Succinate + Glyoxylate (R00479, EC 4.1.3.1). Catalysed by isocitrate/methylisocitrate lyase: TBXG_000467, TBXG_004002, TBXG_004003.
Step 5: Acetyl-CoA + Glyoxylate <=> (S)-Malate. (S)-Malate + CoA <=> Acetyl-CoA + H2O + Glyoxylate (R00472, EC 2.3.3.9). Catalysed by malate synthase: TBXG_002139.
Step 6: (S)-Malate <=> Oxaloacetate. (S)-Malate + NAD+ <=> Oxaloacetate + NADH + H+ (R00342, EC 1.1.1.37). Catalysed by malate dehydrogenase: TBXG_002721.

[Threonine biosynthesis, aspartate => homoserine => threonine (module M00018, complete in this genome)]
Step 1: L-Aspartate <=> 4-Phospho-L-aspartate. ATP + L-Aspartate <=> ADP + 4-Phospho-L-aspartate (R00480, EC 2.7.2.4). Catalysed by aspartate kinase: TBXG_003724.
Step 2: 4-Phospho-L-aspartate <=> L-Aspartate 4-semialdehyde. L-Aspartate 4-semialdehyde + Orthophosphate + NADP+ <=> 4-Phospho-L-aspartate + NADPH + H+ (R02291, EC 1.2.1.11). Catalysed by aspartate-semialdehyde dehydrogenase: TBXG_003723.
Step 3: L-Aspartate 4-semialdehyde <=> L-Homoserine. L-Homoserine + NAD+ <=> L-Aspartate 4-semialdehyde + NADH + H+ (R01773, EC 1.1.1.3). Catalysed by homoserine dehydrogenase: TBXG_002666. Alternatively: L-Homoserine + NADP+ <=> L-Aspartate 4-semialdehyde + NADPH + H+ (R01775, EC 1.1.1.3). Catalysed by homoserine dehydrogenase: TBXG_002666.
Step 4: L-Homoserine <=> O-Phospho-L-homoserine. ATP + L-Homoserine <=> ADP + O-Phospho-L-homoserine (R01771, EC 2.7.1.39). Catalysed by homoserine kinase: TBXG_002664.
Step 5: O-Phospho-L-homoserine <=> L-Threonine. O-Phospho-L-homoserine + H2O <=> L-Threonine + Orthophosphate (R01466, EC 4.2.3.1). Catalysed by threonine synthase: TBXG_002665.

[Ornithine-ammonia cycle (module M00978, complete in this genome)]
Step 1: Ammonia <=> L-Glutamine. ATP + L-Glutamate + Ammonia <=> ADP + Orthophosphate + L-Glutamine (R00253, EC 6.3.1.2). Catalysed by glutamine synthetase: TBXG_001100, TBXG_001740, TBXG_001742, TBXG_002098.
Step 2: L-Glutamine <=> Carbamoyl phosphate. 2 ATP + L-Glutamine + HCO3- + H2O <=> 2 ADP + Orthophosphate + L-Glutamate + Carbamoyl phosphate (R00575, EC 6.3.5.5). Catalysed by carbamoyl-phosphate synthase large subunit: TBXG_002576; carbamoyl-phosphate synthase small subunit: TBXG_002577.
Step 3: Carbamoyl phosphate <=> L-Citrulline. Carbamoyl phosphate + L-Ornithine <=> Orthophosphate + L-Citrulline (R01398, EC 2.1.3.3). Catalysed by ornithine carbamoyltransferase: TBXG_002319.
Step 4: L-Citrulline <=> N-(L-Arginino)succinate. ATP + L-Citrulline + L-Aspartate <=> AMP + Diphosphate + N-(L-Arginino)succinate (R01954, EC 6.3.4.5). Catalysed by argininosuccinate synthase: TBXG_002317.
Step 5: N-(L-Arginino)succinate <=> L-Arginine. N-(L-Arginino)succinate <=> Fumarate + L-Arginine (R01086, EC 4.3.2.1). Catalysed by argininosuccinate lyase: TBXG_002316.
Step 6: L-Arginine <=> CO2 + Ammonia. L-Arginine + 2 H2O <=> L-Ornithine + CO2 + 2 Ammonia (R13308, EC 3.5.3.27). Catalysed by arginine dihydrolase: TBXG_001641.

[Leucine biosynthesis, 2-oxoisovalerate => 2-oxoisocaproate (module M00432, complete in this genome)]
Step 1: 3-Methyl-2-oxobutanoic acid + Acetyl-CoA <=> alpha-Isopropylmalate. alpha-Isopropylmalate + CoA <=> Acetyl-CoA + 3-Methyl-2-oxobutanoic acid + H2O (R01213, EC 2.3.3.13). Catalysed by 2-isopropylmalate synthase: TBXG_003725.
Step 2: alpha-Isopropylmalate <=> (2R,3S)-3-Isopropylmalate. alpha-Isopropylmalate <=> 2-Isopropylmaleate + H2O (R03968, EC 4.2.1.33). Catalysed by 3-isopropylmalate/(R)-2-methylmalate dehydratase large subunit: TBXG_000972; 3-isopropylmalate/(R)-2-methylmalate dehydratase small subunit: TBXG_000973. Then: (2R,3S)-3-Isopropylmalate <=> 2-Isopropylmaleate + H2O (R04001, EC 4.2.1.33). Catalysed by 3-isopropylmalate/(R)-2-methylmalate dehydratase large subunit: TBXG_000972; 3-isopropylmalate/(R)-2-methylmalate dehydratase small subunit: TBXG_000973.
Step 3: (2R,3S)-3-Isopropylmalate => 4-Methyl-2-oxopentanoate. (2R,3S)-3-Isopropylmalate + NAD+ <=> (2S)-2-Isopropyl-3-oxosuccinate + NADH + H+ (R04426, EC 1.1.1.85). Catalysed by 3-isopropylmalate dehydrogenase: TBXG_000965. Then: 4-Methyl-2-oxopentanoate + CO2 <=> (2S)-2-Isopropyl-3-oxosuccinate (R01652). Non-enzymatic.

[dTDP-L-Rha biosynthesis, Glc-1P => dTDP-L-Rha (module M00793, complete in this genome)]
Step 1: D-Glucose 1-phosphate <=> dTDP-glucose. dTTP + D-Glucose 1-phosphate <=> Diphosphate + dTDP-glucose (R02328, EC 2.7.7.24). Catalysed by glucose-1-phosphate thymidylyltransferase: TBXG_000336.
Step 2: dTDP-glucose <=> dTDP-4-oxo-6-deoxy-D-glucose. dTDP-glucose <=> dTDP-4-oxo-6-deoxy-D-glucose + H2O (R06513, EC 4.2.1.46). Catalysed by dTDP-glucose 4,6-dehydratase: TBXG_003484, TBXG_003801.
Step 3: dTDP-4-oxo-6-deoxy-D-glucose <=> dTDP-4-dehydro-beta-L-rhamnose (R06514, EC 5.1.3.13). Catalysed by dTDP-4-dehydrorhamnose 3,5-epimerase: TBXG_003485.
Step 4: dTDP-4-dehydro-beta-L-rhamnose <=> dTDP-L-rhamnose. dTDP-L-rhamnose + NADP+ <=> dTDP-4-dehydro-beta-L-rhamnose + NADPH + H+ (R02777, EC 1.1.1.133). Catalysed by dTDP-4-dehydrorhamnose reductase: TBXG_003294.

[C10-C20 isoprenoid biosynthesis, bacteria (module M00364, complete in this genome)]
Step 1: Dimethylallyl diphosphate + Isopentenyl diphosphate <=> Geranyl diphosphate. Dimethylallyl diphosphate + Isopentenyl diphosphate <=> Diphosphate + Geranyl diphosphate (R01658, EC 2.5.1.1). Catalysed by geranylgeranyl diphosphate synthase, type I: TBXG_001792, TBXG_003409, TBXG_003424.
Step 2: Geranyl diphosphate + Isopentenyl diphosphate <=> trans,trans-Farnesyl diphosphate. Geranyl diphosphate + Isopentenyl diphosphate <=> Diphosphate + trans,trans-Farnesyl diphosphate (R02003, EC 2.5.1.10). Catalysed by geranylgeranyl diphosphate synthase, type I: TBXG_001792, TBXG_003409, TBXG_003424.
Step 3: trans,trans-Farnesyl diphosphate + Isopentenyl diphosphate <=> Geranylgeranyl diphosphate. trans,trans-Farnesyl diphosphate + Isopentenyl diphosphate <=> Diphosphate + Geranylgeranyl diphosphate (R02061, EC 2.5.1.29). Catalysed by geranylgeranyl diphosphate synthase, type I: TBXG_001792, TBXG_003409, TBXG_003424.

[Ergothioneine biosynthesis, bacteria, histidine => ergothioneine (module M01062, complete in this genome)]
Step 1: L-Glutamate + L-Cysteine => gamma-L-Glutamyl-L-cysteine. ATP + L-Glutamate + L-Cysteine <=> ADP + Orthophosphate + gamma-L-Glutamyl-L-cysteine (R00894, EC 6.3.2.2). Catalysed by glutamate---cysteine ligase: TBXG_003718.
Step 2: New starting compound: L-Histidine => Hercynine. L-Histidine + 3 S-Adenosyl-L-methionine + H+ <=> Hercynine + 3 S-Adenosyl-L-homocysteine (R01169, EC 2.1.1.44). Catalysed by L-histidine Nalpha-methyltransferase: TBXG_003715.
Step 3: gamma-L-Glutamyl-L-cysteine + Hercynine => gamma-L-Glutamyl-S-(hercyn-2-yl)-L-cysteine S-oxide. Hercynine + gamma-L-Glutamyl-L-cysteine + Oxygen <=> gamma-L-Glutamyl-S-(hercyn-2-yl)-L-cysteine S-oxide + H2O (R11013, EC 1.14.99.50). Catalysed by gamma-glutamyl hercynylcysteine S-oxide synthase: TBXG_003717.
Step 4: gamma-L-Glutamyl-S-(hercyn-2-yl)-L-cysteine S-oxide => S-(Hercyn-2-yl)-L-cysteine S-oxide. gamma-L-Glutamyl-S-(hercyn-2-yl)-L-cysteine S-oxide + H2O <=> S-(Hercyn-2-yl)-L-cysteine S-oxide + L-Glutamate (R11021, EC 3.5.1.118). Catalysed by gamma-glutamyl hercynylcysteine S-oxide hydrolase: TBXG_003716.
Step 5: S-(Hercyn-2-yl)-L-cysteine S-oxide => Ergothioneine. S-(Hercyn-2-yl)-L-cysteine S-oxide + Reduced acceptor <=> Ergothioneine + Pyruvate + Ammonia + Acceptor (R11023, EC 4.4.1.36). Catalysed by hercynylcysteine S-oxide lyase: TBXG_003714.

[Cysteine biosynthesis, serine => cysteine (module M00021, complete in this genome)]
Step 1: L-Serine <=> O-Acetyl-L-serine. L-Serine + Acetyl-CoA <=> O-Acetyl-L-serine + CoA (R00586, EC 2.3.1.30). Catalysed by serine O-acetyltransferase: TBXG_001628.
Step 2: O-Acetyl-L-serine + Hydrogen sulfide <=> L-Cysteine. O-Acetyl-L-serine + Hydrogen sulfide <=> L-Cysteine + Acetate (R00897, EC 2.5.1.47). Catalysed by cysteine synthase: TBXG_003697.

[Heme biosynthesis, plants and bacteria, glutamate => heme (module M00121, partly present)]
Step 1: L-Glutamate <=> L-Glutamyl-tRNA(Glu). tRNA(Glu) + L-Glutamate + ATP <=> L-Glutamyl-tRNA(Glu) + Diphosphate + AMP (R05578, EC 6.1.1.17). Catalysed by glutamyl-tRNA synthetase: TBXG_000968.
Step 2: L-Glutamyl-tRNA(Glu) <=> (S)-4-Amino-5-oxopentanoate. Reaction R04109 (TBXG_000513), as in step 1 of module M00846.
Step 3: (S)-4-Amino-5-oxopentanoate <=> 5-Aminolevulinate. Reaction R02272 (TBXG_000528), as in step 2 of module M00846.
Step 4: 5-Aminolevulinate <=> Porphobilinogen. Reaction R00036 (TBXG_000516), as in step 3 of module M00846.
Step 5: Porphobilinogen <=> Hydroxymethylbilane. Reaction R00084 (TBXG_000514), as in step 4 of module M00846.
Step 6: Hydroxymethylbilane <=> Uroporphyrinogen III. Reaction R03165 (TBXG_000263, TBXG_000515), as in step 5 of module M00846.
Step 7: Uroporphyrinogen III <=> Coproporphyrinogen III. Uroporphyrinogen III <=> Coproporphyrinogen III + 4 CO2 (R03197, EC 4.1.1.37). Catalysed by uroporphyrinogen decarboxylase: TBXG_001286.
Step 8: Coproporphyrinogen III <=> Protoporphyrinogen IX. Reaction R03220 or R06895. No gene is listed for this step.
Step 9: Protoporphyrinogen IX <=> Protoporphyrin. Protoporphyrinogen IX + 3 Oxygen <=> Protoporphyrin + 3 Hydrogen peroxide (R03222, EC 1.3.3.4). Catalysed by protoporphyrinogen/coproporphyrinogen III oxidase: TBXG_001287.
Step 10: Protoporphyrin <=> Heme. Protoporphyrin + Fe2+ <=> Heme + 2 H+ (R00310, EC 4.98.1.1). Catalysed by protoporphyrin/coproporphyrin ferrochelatase: TBXG_002475.

[Valine/isoleucine biosynthesis, pyruvate => valine / 2-oxobutanoate => isoleucine (module M00019, partly present)]
Step 1: Pyruvate <=> (S)-2-Acetolactate. (S)-2-Acetolactate + CO2 <=> 2 Pyruvate (R00226, EC 2.2.1.6). Catalysed by acetolactate synthase I/II/III large subunit: TBXG_000957, TBXG_003489, TBXG_003524; acetolactate synthase I/III small subunit: TBXG_000958.
Step 2: (S)-2-Acetolactate <=> 3-Hydroxy-3-methyl-2-oxobutanoic acid (R05071, EC 1.1.1.86). Catalysed by ketol-acid reductoisomerase: TBXG_000959.
Step 3: 3-Hydroxy-3-methyl-2-oxobutanoic acid <=> (R)-2,3-Dihydroxy-3-methylbutanoate. (R)-2,3-Dihydroxy-3-methylbutanoate + NADP+ <=> 3-Hydroxy-3-methyl-2-oxobutanoic acid + NADPH + H+ (R04440, EC 1.1.1.86). Catalysed by ketol-acid reductoisomerase: TBXG_000959.
Alternative to steps 2-3: (S)-2-Acetolactate => (R)-2,3-Dihydroxy-3-methylbutanoate. (R)-2,3-Dihydroxy-3-methylbutanoate + NADP+ <=> (S)-2-Acetolactate + NADPH + H+ (R04439, EC 1.1.1.86). Catalysed by ketol-acid reductoisomerase: TBXG_000959.
Step 4: (R)-2,3-Dihydroxy-3-methylbutanoate <=> 3-Methyl-2-oxobutanoic acid. (R)-2,3-Dihydroxy-3-methylbutanoate <=> 3-Methyl-2-oxobutanoic acid + H2O (R04441, EC 4.2.1.9). Catalysed by dihydroxy-acid dehydratase: TBXG_000191.
Step 5: 3-Methyl-2-oxobutanoic acid <=> L-Valine. Reaction R01214. No gene is listed for this step.
Step 6: New starting compound: 2-Oxobutanoate <=> (S)-2-Aceto-2-hydroxybutanoate. Pyruvate + 2-Oxobutanoate <=> (S)-2-Aceto-2-hydroxybutanoate + CO2 (R08648, EC 2.2.1.6). Catalysed by acetolactate synthase I/II/III large subunit: TBXG_000957, TBXG_003489, TBXG_003524; acetolactate synthase I/III small subunit: TBXG_000958.
Step 7: (S)-2-Aceto-2-hydroxybutanoate <=> (R)-3-Hydroxy-3-methyl-2-oxopentanoate (R05069, EC 1.1.1.86). Catalysed by ketol-acid reductoisomerase: TBXG_000959.
Step 8: (R)-3-Hydroxy-3-methyl-2-oxopentanoate <=> (R)-2,3-Dihydroxy-3-methylpentanoate. (R)-2,3-Dihydroxy-3-methylpentanoate + NADP+ <=> (R)-3-Hydroxy-3-methyl-2-oxopentanoate + NADPH + H+ (R05068, EC 1.1.1.86). Catalysed by ketol-acid reductoisomerase: TBXG_000959.
Step 9: (R)-2,3-Dihydroxy-3-methylpentanoate <=> (S)-3-Methyl-2-oxopentanoic acid. (R)-2,3-Dihydroxy-3-methylpentanoate <=> (S)-3-Methyl-2-oxopentanoic acid + H2O (R05070, EC 4.2.1.9). Catalysed by dihydroxy-acid dehydratase: TBXG_000191.
Step 10: (S)-3-Methyl-2-oxopentanoic acid <=> L-Isoleucine. Reaction R02199. No gene is listed for this step.

[Riboflavin biosynthesis, plants and bacteria, GTP => riboflavin/FMN/FAD (module M00125, partly present)]
Step 1: GTP <=> 2,5-Diamino-6-(5-phospho-D-ribosylamino)pyrimidin-4(3H)-one. GTP + 4 H2O <=> Formate + 2,5-Diamino-6-(5-phospho-D-ribosylamino)pyrimidin-4(3H)-one + 2 Orthophosphate (R00425, EC 3.5.4.25). Catalysed by 3,4-dihydroxy 2-butanone 4-phosphate synthase / GTP cyclohydrolase II: TBXG_002034, TBXG_002545.
Step 2: 2,5-Diamino-6-(5-phospho-D-ribosylamino)pyrimidin-4(3H)-one <=> 5-Amino-6-(5'-phosphoribosylamino)uracil. 2,5-Diamino-6-(5-phospho-D-ribosylamino)pyrimidin-4(3H)-one + H2O <=> 5-Amino-6-(5'-phosphoribosylamino)uracil + Ammonia (R03459, EC 3.5.4.26). Catalysed by diaminohydroxyphosphoribosylaminopyrimidine deaminase / 5-amino-6-(5-phosphoribosylamino)uracil reductase: TBXG_002550.
Step 3: 5-Amino-6-(5'-phosphoribosylamino)uracil <=> 5-Amino-6-(5'-phospho-D-ribitylamino)uracil. 5-Amino-6-(5'-phospho-D-ribitylamino)uracil + NADP+ <=> 5-Amino-6-(5'-phosphoribosylamino)uracil + NADPH + H+ (R03458, EC 1.1.1.193). Catalysed by diaminohydroxyphosphoribosylaminopyrimidine deaminase / 5-amino-6-(5-phosphoribosylamino)uracil reductase: TBXG_002550.
Step 4: 5-Amino-6-(5'-phospho-D-ribitylamino)uracil <=> 5-Amino-6-(1-D-ribitylamino)uracil. Reaction R07280. No gene is listed for this step.
Step 5: New starting compound: D-Ribulose 5-phosphate <=> L-3,4-Dihydroxybutan-2-one 4-phosphate. D-Ribulose 5-phosphate <=> L-3,4-Dihydroxybutan-2-one 4-phosphate + Formate (R07281, EC 4.1.99.12). Catalysed by 3,4-dihydroxy 2-butanone 4-phosphate synthase / GTP cyclohydrolase II: TBXG_002034, TBXG_002545.
Step 6: 5-Amino-6-(1-D-ribitylamino)uracil + L-3,4-Dihydroxybutan-2-one 4-phosphate <=> 6,7-Dimethyl-8-(D-ribityl)lumazine. 5-Amino-6-(1-D-ribitylamino)uracil + L-3,4-Dihydroxybutan-2-one 4-phosphate <=> 6,7-Dimethyl-8-(D-ribityl)lumazine + 2 H2O + Orthophosphate (R04457, EC 2.5.1.78). Catalysed by 6,7-dimethyl-8-ribityllumazine synthase: TBXG_002544.
Step 7: 6,7-Dimethyl-8-(D-ribityl)lumazine <=> Riboflavin. 2 6,7-Dimethyl-8-(D-ribityl)lumazine <=> Riboflavin + 5-Amino-6-(1-D-ribitylamino)uracil (R00066, EC 2.5.1.9). Catalysed by riboflavin synthase: TBXG_002547.
Step 8: Riboflavin <=> FMN. ATP + Riboflavin <=> ADP + FMN (R00549, EC 2.7.1.26). Catalysed by riboflavin kinase / FMN adenylyltransferase: TBXG_001177.
Step 9: FMN <=> FAD. ATP + FMN <=> Diphosphate + FAD (R00161, EC 2.7.7.2). Catalysed by riboflavin kinase / FMN adenylyltransferase: TBXG_001177.

[Menaquinone biosynthesis, chorismate (+ polyprenyl-PP) => menaquinol (module M00116, partly present)]
Step 1: Chorismate <=> Isochorismate (R01717, EC 5.4.4.2). Catalysed by isochorismate synthase: TBXG_003241.
Step 2: Isochorismate <=> 2-Succinyl-5-enolpyruvyl-6-hydroxy-3-cyclohexene-1-carboxylate. Isochorismate + 2-Oxoglutarate <=> 2-Succinyl-5-enolpyruvyl-6-hydroxy-3-cyclohexene-1-carboxylate + CO2 (R08165, EC 2.2.1.9). Catalysed by 2-succinyl-5-enolpyruvyl-6-hydroxy-3-cyclohexene-1-carboxylate synthase: TBXG_000557.
Step 3: 2-Succinyl-5-enolpyruvyl-6-hydroxy-3-cyclohexene-1-carboxylate <=> (1R,6R)-6-Hydroxy-2-succinylcyclohexa-2,4-diene-1-carboxylate. Reaction R08166. No gene is listed for this step.
Step 4: (1R,6R)-6-Hydroxy-2-succinylcyclohexa-2,4-diene-1-carboxylate <=> 2-Succinylbenzoate. 2-Succinylbenzoate + H2O <=> (1R,6R)-6-Hydroxy-2-succinylcyclohexa-2,4-diene-1-carboxylate (R04031, EC 4.2.1.113). Catalysed by o-succinylbenzoate synthase: TBXG_000555.
Step 5: 2-Succinylbenzoate <=> 2-Succinylbenzoyl-CoA. ATP + 2-Succinylbenzoate + CoA <=> AMP + Diphosphate + 2-Succinylbenzoyl-CoA (R04030, EC 6.2.1.26). Catalysed by o-succinylbenzoate---CoA ligase: TBXG_000545.
Step 6: 2-Succinylbenzoyl-CoA <=> 1,4-Dihydroxy-2-naphthoyl-CoA. 2-Succinylbenzoyl-CoA <=> 1,4-Dihydroxy-2-naphthoyl-CoA + H2O (R07263, EC 4.1.3.36). Catalysed by naphthoate synthase: TBXG_000551.
Step 7: 1,4-Dihydroxy-2-naphthoyl-CoA <=> 1,4-Dihydroxy-2-naphthoate. 1,4-Dihydroxy-2-naphthoyl-CoA + H2O <=> 1,4-Dihydroxy-2-naphthoate + CoA (R07262, EC 3.1.2.28). Catalysed by 1,4-dihydroxy-2-naphthoyl-CoA hydrolase: TBXG_002129.
Step 8: 1,4-Dihydroxy-2-naphthoate + all-trans-Polyprenyl diphosphate <=> Demethylmenaquinol. all-trans-Polyprenyl diphosphate + 1,4-Dihydroxy-2-naphthoate <=> Demethylmenaquinol + Diphosphate + CO2 (R10757, EC 2.5.1.74). Catalysed by 1,4-dihydroxy-2-naphthoate polyprenyltransferase: TBXG_000537.
Step 9: Demethylmenaquinol <=> Menaquinol. Demethylmenaquinol + S-Adenosyl-L-methionine <=> Menaquinol + S-Adenosyl-L-homocysteine (R09736, EC 2.1.1.163). Catalysed by demethylmenaquinone methyltransferase / 2-methoxy-6-polyprenyl-1,4-benzoquinol methylase: TBXG_000560.

[Lysine biosynthesis, DAP aminotransferase pathway, aspartate => lysine (module M00527, partly present)]
Step 1: L-Aspartate <=> 4-Phospho-L-aspartate. Reaction R00480 (TBXG_003724), as in step 1 of module M00018.
Step 2: 4-Phospho-L-aspartate <=> L-Aspartate 4-semialdehyde. Reaction R02291 (TBXG_003723), as in step 2 of module M00018.
Step 3: L-Aspartate 4-semialdehyde <=> (2S,4S)-4-Hydroxy-2,3,4,5-tetrahydrodipicolinate. L-Aspartate 4-semialdehyde + Pyruvate <=> (2S,4S)-4-Hydroxy-2,3,4,5-tetrahydrodipicolinate + H2O (R10147, EC 4.3.3.7). Catalysed by 4-hydroxy-tetrahydrodipicolinate synthase: TBXG_001212.
Step 4: (2S,4S)-4-Hydroxy-2,3,4,5-tetrahydrodipicolinate <=> 2,3,4,5-Tetrahydrodipicolinate. 2,3,4,5-Tetrahydrodipicolinate + NAD+ + H2O <=> (2S,4S)-4-Hydroxy-2,3,4,5-tetrahydrodipicolinate + NADH + H+ (R04198, EC 1.17.1.8). Catalysed by 4-hydroxy-tetrahydrodipicolinate reductase: TBXG_001191. Alternatively: 2,3,4,5-Tetrahydrodipicolinate + NADP+ + H2O <=> (2S,4S)-4-Hydroxy-2,3,4,5-tetrahydrodipicolinate + NADPH + H+ (R04199, EC 1.17.1.8). Catalysed by 4-hydroxy-tetrahydrodipicolinate reductase: TBXG_001191.
Step 5: 2,3,4,5-Tetrahydrodipicolinate <=> LL-2,6-Diaminoheptanedioate. Reaction R07613. No gene is listed for this step.
Step 6: LL-2,6-Diaminoheptanedioate <=> meso-2,6-Diaminoheptanedioate (R02735, EC 5.1.1.7). Catalysed by diaminopimelate epimerase: TBXG_001240.
Step 7: meso-2,6-Diaminoheptanedioate <=> L-Lysine. meso-2,6-Diaminoheptanedioate <=> L-Lysine + CO2 (R00451, EC 4.1.1.20). Catalysed by diaminopimelate decarboxylase: TBXG_002667.

[Shikimate pathway, phosphoenolpyruvate + erythrose-4P => chorismate (module M00022, partly present)]
Step 1: Phosphoenolpyruvate + D-Erythrose 4-phosphate <=> 2-Dehydro-3-deoxy-D-arabino-heptonate 7-phosphate. Phosphoenolpyruvate + D-Erythrose 4-phosphate + H2O <=> 2-Dehydro-3-deoxy-D-arabino-heptonate 7-phosphate + Orthophosphate (R01826, EC 2.5.1.54). Catalysed by 3-deoxy-7-phosphoheptulonate synthase: TBXG_001786.
Step 2: 2-Dehydro-3-deoxy-D-arabino-heptonate 7-phosphate <=> 3-Dehydroquinate. 2-Dehydro-3-deoxy-D-arabino-heptonate 7-phosphate <=> 3-Dehydroquinate + Orthophosphate (R03083, EC 4.2.3.4). Catalysed by 3-dehydroquinate synthase: TBXG_001423.
Step 3: 3-Dehydroquinate <=> 3-Dehydroshikimate. 3-Dehydroquinate <=> 3-Dehydroshikimate + H2O (R03084, EC 4.2.1.10). Catalysed by 3-dehydroquinate dehydratase II: TBXG_001424.
Step 4: 3-Dehydroshikimate <=> Shikimate. Reaction R02413. No gene is listed for this step.
Step 5: Shikimate <=> Shikimate 3-phosphate. ATP + Shikimate <=> ADP + Shikimate 3-phosphate (R02412, EC 2.7.1.71). Catalysed by shikimate kinase: TBXG_001422.
Step 6: Shikimate 3-phosphate <=> 5-O-(1-Carboxyvinyl)-3-phosphoshikimate. Phosphoenolpyruvate + Shikimate 3-phosphate <=> Orthophosphate + 5-O-(1-Carboxyvinyl)-3-phosphoshikimate (R03460, EC 2.5.1.19). Catalysed by 3-phosphoshikimate 1-carboxyvinyltransferase: TBXG_003256.
Step 7: 5-O-(1-Carboxyvinyl)-3-phosphoshikimate <=> Chorismate. 5-O-(1-Carboxyvinyl)-3-phosphoshikimate <=> Chorismate + Orthophosphate (R01714, EC 4.2.3.5). Catalysed by chorismate synthase: TBXG_001421.

[Tryptophan biosynthesis, chorismate => tryptophan (module M00023, partly present)]
Step 1: Chorismate <=> Anthranilate. Chorismate + Ammonia <=> Anthranilate + Pyruvate + H2O (R00985, EC 4.1.3.27). Catalysed by anthranilate synthase component I: TBXG_002367. Alternatively: Chorismate + L-Glutamine <=> Anthranilate + Pyruvate + L-Glutamate (R00986, EC 4.1.3.27). Catalysed by anthranilate synthase component I: TBXG_002367.
Step 2: Anthranilate <=> N-(5-Phospho-D-ribosyl)anthranilate. N-(5-Phospho-D-ribosyl)anthranilate + Diphosphate <=> Anthranilate + 5-Phospho-alpha-D-ribose 1-diphosphate (R01073, EC 2.4.2.18). Catalysed by anthranilate phosphoribosyltransferase: TBXG_001771.
Step 3: N-(5-Phospho-D-ribosyl)anthranilate <=> 1-(2-Carboxyphenylamino)-1-deoxy-D-ribulose 5-phosphate (R03509, EC 5.3.1.24). Catalysed by phosphoribosyl isomerase A: TBXG_002373.
Step 4: 1-(2-Carboxyphenylamino)-1-deoxy-D-ribulose 5-phosphate <=> Indoleglycerol phosphate. 1-(2-Carboxyphenylamino)-1-deoxy-D-ribulose 5-phosphate <=> Indoleglycerol phosphate + CO2 + H2O (R03508, EC 4.1.1.48). Catalysed by indole-3-glycerol phosphate synthase: TBXG_002365.
Step 5: Indoleglycerol phosphate <=> L-Tryptophan. L-Serine + Indoleglycerol phosphate <=> L-Tryptophan + D-Glyceraldehyde 3-phosphate + H2O (R02722, EC 4.2.1.20). Catalysed by tryptophan synthase alpha chain: TBXG_002363; tryptophan synthase beta chain: TBXG_002364.

[Trehalose biosynthesis, D-glucose-1P => trehalose (module M00565, partly present)]
Step 1: D-Glucose 1-phosphate <=> ADP-glucose. ATP + D-Glucose 1-phosphate <=> Diphosphate + ADP-glucose (R00948, EC 2.7.7.27). Catalysed by glucose-1-phosphate adenylyltransferase: TBXG_002749.
